# Metabolic pathways - Enterobacter sp. FY-07 (part 6 of 10)
KEGG pathway enf01100
Organism: Enterobacter sp. FY-07 (Prokaryotes > Bacteria > Enterobacteria > Enterobacter)
The steps and any description are KEGG's general ones. This genome's genes are matched to them by orthology.

[Methylcitrate cycle (module M00982, partly present)]
5. (2S,3R)-3-Hydroxybutane-1,2,3-tricarboxylate <=> Succinate. (2S,3R)-3-Hydroxybutane-1,2,3-tricarboxylate <=> Pyruvate + Succinate (R00409, EC 4.1.3.30). Catalysed by isocitrate/methylisocitrate lyase: aceA.
6. Succinate <=> Fumarate. Reaction R02164 (sdhA, sdhB, AKI40_4544, AKI40_4545, frdC, frdD), as in step 8 of module M00009.
7. Fumarate <=> (S)-Malate. Reaction R01082 (AKI40_2748, AKI40_2900, AKI40_3459, AKI40_2901), as in step 9 of module M00009.
8. (S)-Malate <=> Oxaloacetate. Reaction R00342 (mdh), as in step 10 of module M00009. Alternatively: Reaction R00361 (AKI40_1621, mqo), as in step 10 of module M00009.

[Ascorbate degradation, ascorbate => D-xylulose-5P (module M00550, partly present)]
1. Ascorbate <=> L-Ascorbate 6-phosphate. Protein N(pi)-phospho-L-histidine + Ascorbate <=> Protein histidine + L-Ascorbate 6-phosphate (R07671, EC 2.7.1.194). Catalysed by ascorbate PTS system EIIA or EIIAB component: AKI40_1557, AKI40_3137; ascorbate PTS system EIIB component: AKI40_1558, AKI40_3136; ascorbate PTS system EIIC component: ulaA (AKI40_1559), AKI40_3135.
2. L-Ascorbate 6-phosphate <=> 3-Dehydro-L-gulonate 6-phosphate. Reaction R07677. No gene is listed for this step.
3. 3-Dehydro-L-gulonate 6-phosphate <=> L-Xylulose 5-phosphate. 3-Dehydro-L-gulonate 6-phosphate + H+ <=> L-Xylulose 5-phosphate + CO2 (R07125, EC 4.1.1.85). Catalysed by 3-dehydro-L-gulonate-6-phosphate decarboxylase: sgbH (AKI40_2083).
4. L-Xylulose 5-phosphate <=> L-Ribulose 5-phosphate. L-Ribulose 5-phosphate <=> L-Xylulose 5-phosphate (R03244, EC 5.1.3.22). Catalysed by L-ribulose-5-phosphate 3-epimerase: AKI40_2084.
5. L-Ribulose 5-phosphate <=> D-Xylulose 5-phosphate (R05850, EC 5.1.3.4). Catalysed by L-ribulose-5-phosphate 4-epimerase: sgbE (AKI40_2085), araD (AKI40_4223).

[Cysteine biosynthesis, methionine => cysteine (module M00609, partly present)]
1. L-Methionine <=> S-Adenosyl-L-methionine. Reaction R00177 (AKI40_0820), as in step 1 of module M00034.
2. S-Adenosyl-L-methionine <=> S-Adenosyl-L-homocysteine. Reaction R10404. No gene is listed for this step.
3. S-Adenosyl-L-homocysteine <=> S-Ribosyl-L-homocysteine. S-Adenosyl-L-homocysteine + H2O <=> S-Ribosyl-L-homocysteine + Adenine (R00194, EC 3.2.2.9). Catalysed by adenosylhomocysteine nucleosidase: AKI40_4130.
4. S-Ribosyl-L-homocysteine <=> L-Homocysteine. S-Ribosyl-L-homocysteine <=> (S)-4,5-Dihydroxypentane-2,3-dione + L-Homocysteine (R01291, EC 4.4.1.21). Catalysed by S-ribosylhomocysteine lyase: luxS (AKI40_1089).
5. L-Homocysteine <=> L-Cystathionine. Reaction R10305. No gene is listed for this step.
6. L-Cystathionine <=> L-Cysteine. Reaction R01001 (AKI40_0898), as in step 2 of module M00338.

[Lysine degradation, bacteria, L-lysine => succinate (module M00956, partly present)]
1. L-Lysine <=> Cadaverine. L-Lysine <=> Cadaverine + CO2 (R00462, EC 4.1.1.18). Catalysed by lysine decarboxylase: AKI40_4103.
2. Cadaverine <=> 5-Aminopentanal. Cadaverine + 2-Oxoglutarate <=> 5-Aminopentanal + L-Glutamate (R12214, EC 2.6.1.82). Catalysed by putrescine aminotransferase: AKI40_0668.
3. 5-Aminopentanal <=> 5-Aminopentanoate. 5-Aminopentanal + NAD+ + H2O <=> 5-Aminopentanoate + NADH + H+ (R12215, EC 1.2.1.19). Catalysed by aminobutyraldehyde dehydrogenase: AKI40_3208.
4. 5-Aminopentanoate <=> 5-Oxopentanoate. Reaction R02274. No gene is listed for this step.
5. 5-Oxopentanoate <=> Glutarate. 5-Oxopentanoate + NAD+ + H2O <=> Glutarate + NADH + H+ (R02401, EC 1.2.1.20). Catalysed by succinate-semialdehyde dehydrogenase / glutarate-semialdehyde dehydrogenase: AKI40_0546.
6. Glutarate + 2-Oxoglutarate <=> (S)-2-Hydroxyglutarate + Succinate. Reaction R12216. No gene is listed for this step.
7. (S)-2-Hydroxyglutarate <=> 2-Oxoglutarate. Reaction R12217. No gene is listed for this step.

[Adenine ribonucleotide degradation, AMP => Urate (module M00958, partly present)]
1. AMP <=> IMP. Reaction R00181. No gene is listed for this step.
2. IMP <=> Inosine. IMP + H2O <=> Inosine + Orthophosphate (R01126, EC 3.1.3.5, 3.1.3.-). Catalysed by 5'-nucleotidase: nagD (AKI40_2145); 5'/3'-nucleotidase: surE (AKI40_0968), AKI40_1675; 5'-nucleotidase / UDP-sugar diphosphatase: ushA (AKI40_1460), ushA (AKI40_3829), AKI40_4589; GMP/IMP 5'-nucleotidase: AKI40_0402.
3. From the substrate of step 1: AMP <=> Adenosine. AMP + H2O <=> Adenosine + Orthophosphate (R00183, EC 3.1.3.5). Catalysed by 5'-nucleotidase: nagD; 5'/3'-nucleotidase: surE, AKI40_1675; 5'-nucleotidase / UDP-sugar diphosphatase: ushA, AKI40_4589.
4. Adenosine <=> Inosine. Adenosine + H2O <=> Inosine + Ammonia (R01560, EC 3.5.4.4). Catalysed by adenosine deaminase: add (AKI40_1450), AKI40_2897; purine-nucleoside/S-methyl-5'-thioadenosine phosphorylase / adenosine deaminase: AKI40_1275.
5. Inosine <=> Hypoxanthine. Inosine + Orthophosphate <=> Hypoxanthine + alpha-D-Ribose 1-phosphate (R01863, EC 2.4.2.1). Catalysed by purine-nucleoside phosphorylase: deoD (AKI40_4285); purine-nucleoside/S-methyl-5'-thioadenosine phosphorylase / adenosine deaminase: AKI40_1275; purine/pyrimidine-nucleoside phosphorylase: AKI40_3949.
6. Hypoxanthine <=> Xanthine. Reaction R01768 or R01769. No gene is listed for this step.
7. Xanthine <=> Urate. Reaction R02103 or R02107. No gene is listed for this step.

[GABA (gamma-Aminobutyrate) shunt (module M00027, partly present)]
1. L-Glutamate <=> 4-Aminobutanoate. Reaction R00261. No gene is listed for this step.
2. 4-Aminobutanoate <=> Succinate semialdehyde. 4-Aminobutanoate + 2-Oxoglutarate <=> Succinate semialdehyde + L-Glutamate (R01648, EC 2.6.1.19). Catalysed by 4-aminobutyrate aminotransferase: AKI40_0350.
3. Succinate semialdehyde <=> Succinate. Succinate semialdehyde + NAD+ + H2O <=> Succinate + NADH + H+ (R00713, EC 1.2.1.16, 1.2.1.24). Catalysed by succinate-semialdehyde dehydrogenase / glutarate-semialdehyde dehydrogenase: AKI40_0546; succinate-semialdehyde dehydrogenase: AKI40_3013. Alternatively: Succinate semialdehyde + NADP+ + H2O <=> Succinate + NADPH + H+ (R00714, EC 1.2.1.16, 1.2.1.79). Catalysed by succinate-semialdehyde dehydrogenase / glutarate-semialdehyde dehydrogenase: AKI40_0546; succinate-semialdehyde dehydrogenase: AKI40_3013.

[C1-unit interconversion, prokaryotes (module M00140, partly present)]
1. Tetrahydrofolate <=> 5,10-Methylenetetrahydrofolate. 5,10-Methylenetetrahydrofolate + Glycine + H2O <=> Tetrahydrofolate + L-Serine (R00945, EC 2.1.2.1). Catalysed by glycine hydroxymethyltransferase: glyA (AKI40_1317).
2. 5,10-Methylenetetrahydrofolate <=> 5,10-Methenyltetrahydrofolate. 5,10-Methylenetetrahydrofolate + NADP+ <=> 5,10-Methenyltetrahydrofolate + NADPH (R01220, EC 1.5.1.5). Catalysed by methylenetetrahydrofolate dehydrogenase (NADP+) / methenyltetrahydrofolate cyclohydrolase: AKI40_3799.
3. 5,10-Methenyltetrahydrofolate <=> 10-Formyltetrahydrofolate. 5,10-Methenyltetrahydrofolate + H2O <=> 10-Formyltetrahydrofolate + H+ (R01655, EC 3.5.4.9). Catalysed by methylenetetrahydrofolate dehydrogenase (NADP+) / methenyltetrahydrofolate cyclohydrolase: AKI40_3799.
4. 10-Formyltetrahydrofolate <=> Tetrahydrofolate. Reaction R00943. No gene is listed for this step.

[Isoleucine biosynthesis, pyruvate => 2-oxobutanoate (module M00535, partly present)]
1. Pyruvate <=> (R)-2-Methylmalate. Reaction R07399. No gene is listed for this step.
2. (R)-2-Methylmalate <=> 2-Methylmaleate. (R)-2-Methylmalate <=> 2-Methylmaleate + H2O (R03896, EC 4.2.1.35). Catalysed by 3-isopropylmalate/(R)-2-methylmalate dehydratase large subunit: AKI40_4211; 3-isopropylmalate/(R)-2-methylmalate dehydratase small subunit: leuD.
3. 2-Methylmaleate <=> D-erythro-3-Methylmalate. 2-Methylmaleate + H2O <=> D-erythro-3-Methylmalate (R03898, EC 4.2.1.35). Catalysed by 3-isopropylmalate/(R)-2-methylmalate dehydratase large subunit: AKI40_4211; 3-isopropylmalate/(R)-2-methylmalate dehydratase small subunit: leuD.
4. D-erythro-3-Methylmalate <=> 2-Oxobutanoate. 2-Oxobutanoate + CO2 + NADH + H+ <=> D-erythro-3-Methylmalate + NAD+ (R00994, EC 1.1.1.85). Catalysed by 3-isopropylmalate dehydrogenase: AKI40_4210.

[Pectin degradation (module M00081, partly present)]
1. Pectin <=> Pectate. Pectin + n H2O <=> n Methanol + Pectate (R02362, EC 3.1.1.11). Catalysed by pectinesterase: AKI40_0772, AKI40_2216.
2. Pectate <=> Digalacturonate. Pectate + H2O <=> Digalacturonate + Pectate (R02360, EC 3.2.1.15). Catalysed by polygalacturonase: adhA (AKI40_0883).
3. Digalacturonate <=> D-Galacturonate. Reaction R07413. No gene is listed for this step.

[Guanine ribonucleotide degradation, GMP => Urate (module M00959, partly present)]
1. GMP <=> Guanosine. GMP + H2O <=> Guanosine + Orthophosphate (R01227, EC 3.1.3.5, 3.1.3.-). Catalysed by 5'-nucleotidase: nagD; 5'/3'-nucleotidase: surE, AKI40_1675; 5'-nucleotidase / UDP-sugar diphosphatase: ushA, AKI40_4589; GMP/IMP 5'-nucleotidase: AKI40_0402.
2. Guanosine <=> Guanine. Guanosine + Orthophosphate <=> Guanine + alpha-D-Ribose 1-phosphate (R02147, EC 2.4.2.1). Catalysed by purine-nucleoside phosphorylase: deoD; purine-nucleoside/S-methyl-5'-thioadenosine phosphorylase / adenosine deaminase: AKI40_1275; purine/pyrimidine-nucleoside phosphorylase: AKI40_3949.
3. Guanine <=> Xanthine. Reaction R01676. No gene is listed for this step.
4. Xanthine <=> Urate. Reaction R02103 or R02107. No gene is listed for this step.

[GDP-DDmanHep biosynthesis, sedoheptulose-7P => GDP-DDmanHep (module M01028, partly present)]
1. Sedoheptulose 7-phosphate <=> D-glycero-alpha-D-manno-Heptose 7-phosphate (R09769, EC 5.3.1.28). Catalysed by D-sedoheptulose 7-phosphate isomerase: gmhA.
2. D-glycero-alpha-D-manno-Heptose 7-phosphate <=> D-glycero-alpha-D-manno-Heptose 1,7-bisphosphate. Reaction R09770. No gene is listed for this step.
3. D-glycero-alpha-D-manno-Heptose 1,7-bisphosphate <=> D-glycero-alpha-D-manno-Heptose 1-phosphate. D-glycero-alpha-D-manno-Heptose 1,7-bisphosphate + H2O <=> D-glycero-alpha-D-manno-Heptose 1-phosphate + Orthophosphate (R09771, EC 3.1.3.83). Catalysed by D-glycero-D-manno-heptose 1,7-bisphosphate phosphatase: gmhB.
4. D-glycero-alpha-D-manno-Heptose 1-phosphate <=> GDP-D-glycero-alpha-D-manno-heptose. Reaction R09772. No gene is listed for this step.

[Further reactions]
- 3-Hydroxypropionyl-CoA <=> Propenoyl-CoA. 3-Hydroxypropionyl-CoA <=> Propenoyl-CoA + H2O (R03045, EC 4.2.1.17). Catalysed by 3-hydroxyacyl-CoA dehydrogenase / enoyl-CoA hydratase / 3-hydroxybutyryl-CoA epimerase: fadJ; 3-hydroxyacyl-CoA dehydrogenase / enoyl-CoA hydratase / 3-hydroxybutyryl-CoA epimerase / enoyl-CoA isomerase: fadB.
- Propenoyl-CoA <=> Propanoyl-CoA. Propanoyl-CoA + NADP+ <=> Propenoyl-CoA + NADPH + H+ (R00919, EC 1.3.1.-). Catalysed by acrylyl-CoA reductase (NADPH): AKI40_1908.
- 2-Hydroxymuconate <=> gamma-Oxalocrotonate (R03966, EC 5.3.2.6). Catalysed by 4-oxalocrotonate tautomerase: AKI40_1834, AKI40_3170.
- Acetaldehyde <=> Acetyl-CoA. Acetaldehyde + CoA + NAD+ <=> Acetyl-CoA + NADH + H+ (R00228, EC 1.2.1.10). Catalysed by acetaldehyde dehydrogenase / alcohol dehydrogenase: AKI40_3351.
- 2-Hydroxy-5-methyl-cis,cis-muconate <=> 2-Oxo-5-methyl-cis-muconate (R05389, EC 5.3.2.6). Catalysed by 4-oxalocrotonate tautomerase: AKI40_1834, AKI40_3170.
- 3-Oxo-OPC8-CoA <=> OPC6-CoA. OPC6-CoA + Acetyl-CoA <=> CoA + 3-Oxo-OPC8-CoA (R07891, EC 2.3.1.16). Catalysed by acetyl-CoA acyltransferase: fadI, AKI40_4750.
- 3-Oxo-OPC6-CoA <=> OPC4-CoA. OPC4-CoA + Acetyl-CoA <=> CoA + 3-Oxo-OPC6-CoA (R07895, EC 2.3.1.16). Catalysed by acetyl-CoA acyltransferase: fadI, AKI40_4750.
- 3-Oxo-OPC4-CoA <=> (+)-7-Isojasmonic acid CoA. (+)-7-Isojasmonic acid CoA + Acetyl-CoA <=> CoA + 3-Oxo-OPC4-CoA (R07899, EC 2.3.1.16). Catalysed by acetyl-CoA acyltransferase: fadI, AKI40_4750.
- 2-Oxoglutarate + Acetyl-CoA <=> (R)-2-Hydroxybutane-1,2,4-tricarboxylate. Acetyl-CoA + H2O + 2-Oxoglutarate <=> (R)-2-Hydroxybutane-1,2,4-tricarboxylate + CoA (R00271, EC 2.3.3.14). Catalysed by homocitrate synthase NifV: AKI40_3036.
- 2-Oxoglutarate <=> L-Glutamate. L-Glutamate + NADP+ + H2O <=> 2-Oxoglutarate + Ammonia + NADPH + H+ (R00248, EC 1.4.1.13, 1.4.1.4). Catalysed by glutamate dehydrogenase (NADP+): AKI40_2718; glutamate synthase (NADPH) large chain: gltB (AKI40_0563); glutamate synthase (NADPH) small chain: AKI40_0561.
- trans-Anhydromevalonate 5-phosphate <=> Isopentenyl phosphate. trans-Anhydromevalonate 5-phosphate <=> Isopentenyl phosphate + CO2 (R12895, EC 4.1.1.126). Catalysed by flavin prenyltransferase: AKI40_0860, AKI40_0974, AKI40_1539.
- L-Lysine <=> D-Lysine (R00460, EC 5.1.1.10). Catalysed by amino-acid racemase: AKI40_0917.
- L-2-Aminoadipate <=> 2-Oxoadipate. L-2-Aminoadipate + 2-Oxoglutarate <=> 2-Oxoadipate + L-Glutamate (R01939, EC 2.6.1.39). Catalysed by 2-aminoadipate transaminase: AKI40_3409.
- 2-Oxoadipate <=> (R)-2-Hydroxyglutarate. 2-Oxoadipate + Oxygen <=> (R)-2-Hydroxyglutarate + CO2 (R13011, EC 1.13.11.93). Catalysed by 2-oxoadipate dioxygenase/decarboxylase: AKI40_3240.
- (R)-2-Hydroxyglutarate <=> 2-Oxoglutarate (R13036, EC 1.1.-.-). Catalysed by (R)-2-hydroxyglutarate dehydrogenase: AKI40_2833.
- Hydroxypyruvate <=> D-Glycerate. D-Glycerate + NAD+ <=> Hydroxypyruvate + NADH + H+ (R01388, EC 1.1.1.81). Catalysed by glyoxylate/hydroxypyruvate/2-ketogluconate reductase: tkrA (AKI40_0178); glyoxylate/hydroxypyruvate reductase: AKI40_2560.
- D-Glycerate <=> 2-Phospho-D-glycerate. D-Glycerate + ATP <=> 2-Phospho-D-glycerate + ADP (R08572, EC 2.7.1.165). Catalysed by glycerate 2-kinase: garK (AKI40_0635), garK (AKI40_4056).
- 2-Phosphoglycolate <=> Glycolate. 2-Phosphoglycolate + H2O <=> Glycolate + Orthophosphate (R01334, EC 3.1.3.18). Catalysed by phosphoglycolate phosphatase: AKI40_0416.
- Glyoxylate + L-Glutamate <=> 2-Oxoglutarate + Glycine. Glycine + 2-Oxoglutarate <=> Glyoxylate + L-Glutamate (R00372, EC 2.6.1.-). Catalysed by 2-aminoadipate transaminase: AKI40_3409.
- Glyoxylate <=> Glycine. L-Alanine + Glyoxylate <=> Pyruvate + Glycine (R00369, EC 2.6.1.-). Catalysed by 2-aminoadipate transaminase: AKI40_3409.
- Hydroxypyruvate <=> D-Glycerate. D-Glycerate + NADP+ <=> Hydroxypyruvate + NADPH + H+ (R01392, EC 1.1.1.79, 1.1.1.81). Catalysed by glyoxylate/hydroxypyruvate/2-ketogluconate reductase: tkrA; glyoxylate/hydroxypyruvate reductase: AKI40_2560.
- Uridine <=> alpha-D-Ribose 1-phosphate. Uridine + Orthophosphate <=> Uracil + alpha-D-Ribose 1-phosphate (R01876, EC 2.4.2.2, 2.4.2.3). Catalysed by uridine phosphorylase: AKI40_4762; purine/pyrimidine-nucleoside phosphorylase: AKI40_3949.
- Xylitol <=> D-Xylulose. Xylitol + NAD+ <=> D-Xylulose + NADH + H+ (R01896, EC 1.1.1.14). Catalysed by L-iditol 2-dehydrogenase: AKI40_0052.
- D-Xylulose <=> D-Xylulose 5-phosphate. ATP + D-Xylulose <=> ADP + D-Xylulose 5-phosphate (R01639, EC 2.7.1.17). Catalysed by xylulokinase: xylB (AKI40_0165), xylB (AKI40_1547).
- 5-Carboxy-2-pentenoyl-CoA <=> (3S)-3-Hydroxyadipyl-CoA. 5-Carboxy-2-pentenoyl-CoA + H2O <=> (3S)-3-Hydroxyadipyl-CoA (R06942, EC 4.2.1.17). Catalysed by 3-hydroxyacyl-CoA dehydrogenase / enoyl-CoA hydratase / 3-hydroxybutyryl-CoA epimerase: fadJ; 3-hydroxyacyl-CoA dehydrogenase / enoyl-CoA hydratase / 3-hydroxybutyryl-CoA epimerase / enoyl-CoA isomerase: fadB.
- (3S)-3-Hydroxyadipyl-CoA <=> 3-Oxoadipyl-CoA. (3S)-3-Hydroxyadipyl-CoA + NAD+ <=> 3-Oxoadipyl-CoA + NADH + H+ (R06941, EC 1.1.1.35). Catalysed by 3-hydroxyacyl-CoA dehydrogenase / enoyl-CoA hydratase / 3-hydroxybutyryl-CoA epimerase: fadJ; 3-hydroxyacyl-CoA dehydrogenase / enoyl-CoA hydratase / 3-hydroxybutyryl-CoA epimerase / enoyl-CoA isomerase: fadB.
- 3-Oxoadipyl-CoA <=> Succinyl-CoA. Succinyl-CoA + Acetyl-CoA <=> CoA + 3-Oxoadipyl-CoA (R00829, EC 2.3.1.16). Catalysed by acetyl-CoA acyltransferase: fadI, AKI40_4750.
- Coproporphyrin III <=> Fe-coproporphyrin III. Fe-coproporphyrin III + 2 H+ <=> Coproporphyrin III + Fe2+ (R11329, EC 4.99.1.9). Catalysed by protoporphyrin/coproporphyrin ferrochelatase: hemH.
- 2,5-Diamino-6-(5-phospho-D-ribosylamino)pyrimidin-4(3H)-one <=> 2,5-Diamino-6-(5-phospho-D-ribitylamino)pyrimidin-4(3H)-one. 2,5-Diamino-6-(5-phospho-D-ribosylamino)pyrimidin-4(3H)-one + NADH + H+ <=> 2,5-Diamino-6-(5-phospho-D-ribitylamino)pyrimidin-4(3H)-one + NAD+ (R09375, EC 1.1.1.302). Catalysed by 2,5-diamino-6-(ribosylamino)-4(3H)-pyrimidinone 5'-phosphate reductase: AKI40_0053.
- L-Leucine <=> 4-Methyl-2-oxopentanoate. L-Leucine + 2-Oxoglutarate <=> 4-Methyl-2-oxopentanoate + L-Glutamate (R01090, EC 2.6.1.42). Catalysed by branched-chain amino acid aminotransferase: ilvE.
- Oxaloacetate <=> L-Aspartate. L-Aspartate + 2-Oxoglutarate <=> Oxaloacetate + L-Glutamate (R00355, EC 2.6.1.1). Catalysed by aspartate aminotransferase: AKI40_2414.
- Pyruvate <=> L-Alanine. L-Alanine + 2-Oxoglutarate <=> Pyruvate + L-Glutamate (R00258, EC 2.6.1.2). Catalysed by alanine-synthesizing transaminase: AKI40_1571.
- N-Acetyl-L-citrulline <=> L-Citrulline. N-Acetyl-L-citrulline + H2O <=> Acetate + L-Citrulline (R09107, EC 3.5.1.16). Catalysed by acetylornithine deacetylase: AKI40_3667, argE.
- Anthraniloyl-CoA <=> 2-Methylquinolin-4-ol. Anthraniloyl-CoA + 2 Malonyl-CoA <=> 2-Methylquinolin-4-ol + 3 CO2 + 3 CoA (R12049, EC 2.3.1.-). Catalysed by acyl carrier protein: AKI40_0330, AKI40_0331, AKI40_2615.
- Indoleglycerol phosphate <=> Indole. Indoleglycerol phosphate <=> Indole + D-Glyceraldehyde 3-phosphate (R02340, EC 4.2.1.20). Catalysed by tryptophan synthase alpha chain: AKI40_3332; tryptophan synthase beta chain: AKI40_3331.
- Nitrogen <=> Ammonia. 16 ATP + Nitrogen + 8 Reduced ferredoxin + 8 H+ + 16 H2O <=> 16 Orthophosphate + 16 ADP + 8 Oxidized ferredoxin + 2 Ammonia + Hydrogen (R05185, EC 1.18.6.1). Catalysed by nitrogenase molybdenum-iron protein alpha chain: AKI40_3045; nitrogenase iron protein NifH: AKI40_3046; nitrogenase molybdenum-iron protein beta chain: AKI40_3044.
- Acetate <=> Acetyl-CoA. ATP + Acetate + CoA <=> AMP + Diphosphate + Acetyl-CoA (R00235, EC 6.2.1.1). Catalysed by acetyl-CoA synthetase: AKI40_4606.
- L-Gulonate <=> L-Gulono-1,4-lactone. L-Gulono-1,4-lactone + H2O <=> L-Gulonate (R02933, EC 3.1.1.17). Catalysed by gluconolactonase: AKI40_0109.
- CO2 <=> Formate. CO2 + Hydrogen <=> Formate (R12754, EC 1.17.98.5). Catalysed by formate dehydrogenase (hydrogenase) / hydrogen-dependent carbon dioxide reductase: AKI40_1064, AKI40_4598, fdhF (AKI40_4599).
- 5,10-Methylenetetrahydrofolate <=> 5-Methyltetrahydrofolate. 5-Methyltetrahydrofolate + NAD+ <=> 5,10-Methylenetetrahydrofolate + NADH + H+ (R07168, EC 1.5.1.54). Catalysed by methylenetetrahydrofolate reductase (NADH): AKI40_4841.
- Thiamin monophosphate <=> Thiamine. Thiamin monophosphate + H2O <=> Thiamine + Orthophosphate (R02135, EC 3.1.3.1, 3.1.3.100). Catalysed by alkaline phosphatase: phoA; ribosome biogenesis GTPase / thiamine phosphate phosphatase: AKI40_4538.
- 2-trans,6-trans-Farnesal <=> Farnesoic acid. 2-trans,6-trans-Farnesal + NAD+ + H2O <=> Farnesoic acid + NADH + H+ (R08146, EC 1.2.1.3). Catalysed by aldehyde dehydrogenase (NAD+): AKI40_3025.
- (S)-Allantoin <=> Allantoate. (S)-Allantoin + H2O <=> Allantoate (R02425, EC 3.5.2.5). Catalysed by allantoinase: AKI40_4069.
- L-Threonine <=> 2-Oxobutanoate. L-Threonine <=> 2-Oxobutanoate + Ammonia (R00996, EC 4.3.1.19). Catalysed by threonine dehydratase: AKI40_4814.
- (Gal)1 (GlcNAc)2 (S)1 <=> (Gal)1 (GlcNAc)1 (S)1. G13074 + H2O <=> G01391 + N-Acetyl-D-glucosamine (R07809, EC 3.2.1.52). Catalysed by hexosaminidase: AKI40_2153.
- (Gal)1 (GlcNAc)2 (S)2 <=> (Gal)1 (GlcNAc)1 (S)1. G13073 + H2O <=> G01391 + N-Acetyl-D-glucosamine 6-sulfate (R07810, EC 3.2.1.52). Catalysed by hexosaminidase: AKI40_2153.
- 7,8-Dihydroneopterin 3'-triphosphate <=> 6-Pyruvoyltetrahydropterin. 7,8-Dihydroneopterin 3'-triphosphate <=> 6-Pyruvoyltetrahydropterin + Triphosphate (R04286, EC 4.2.3.12). Catalysed by 6-pyruvoyltetrahydropterin/6-carboxytetrahydropterin synthase: AKI40_4045.
- Ammonia <=> L-Glutamine. ATP + L-Glutamate + Ammonia <=> ADP + Orthophosphate + L-Glutamine (R00253, EC 6.3.1.2). Catalysed by glutamine synthetase: glnA (AKI40_4912).
- (2R)-3-Sulfolactate <=> 3-Sulfopyruvate. (2R)-3-Sulfolactate + NAD+ <=> 3-Sulfopyruvate + NADH + H+ (R07136, EC 1.1.1.37). Catalysed by malate dehydrogenase: mdh.
- L-2-Aminoadipate <=> LysW-gamma-L-alpha-aminoadipate. L-2-Aminoadipate + alpha-Aminoadipate carrier protein LysW + ATP <=> LysW-gamma-L-alpha-aminoadipate + ADP + Orthophosphate (R09775, EC 6.3.2.43). Catalysed by [lysine-biosynthesis-protein LysW]---L-2-aminoadipate ligase: rimK (AKI40_3663).
- LysW-gamma-L-alpha-aminoadipyl 6-phosphate <=> LysW-gamma-L-alpha-aminoadipate 6-semialdehyde. LysW-gamma-L-alpha-aminoadipyl 6-phosphate + NADPH + H+ <=> LysW-gamma-L-alpha-aminoadipate 6-semialdehyde + NADP+ + Orthophosphate (R09777, EC 1.2.1.103). Catalysed by [amino group carrier protein]-6-phospho-L-2-aminoadipate/5-phospho-L-glutamate reductase: argC1 (AKI40_3666).
- L-Aspartate 4-semialdehyde <=> L-2,4-Diaminobutanoate. L-Glutamate + L-Aspartate 4-semialdehyde <=> 2-Oxoglutarate + L-2,4-Diaminobutanoate (R06977, EC 2.6.1.76). Catalysed by diaminobutyrate-2-oxoglutarate transaminase: AKI40_3067.
- O-Phospho-L-homoserine <=> L-Threonine. O-Phospho-L-homoserine + H2O <=> L-Threonine + Orthophosphate (R01466, EC 4.2.3.1). Catalysed by threonine synthase: AKI40_4263.
- LysW-L-glutamyl 5-phosphate <=> LysW-L-glutamate 5-semialdehyde. LysW-L-glutamyl 5-phosphate + NADPH + H+ <=> LysW-L-glutamate 5-semialdehyde + NADP+ + Orthophosphate (R10931, EC 1.2.1.106). Catalysed by [amino group carrier protein]-6-phospho-L-2-aminoadipate/5-phospho-L-glutamate reductase: argC1.
- Reduced FMN <=> FMN. Reduced FMN + NAD+ <=> FMN + NADH + H+ (R05705, EC 1.5.1.41). Catalysed by NAD(P)H-flavin reductase: fre (AKI40_4751).
- Acetoacetate <=> (R)-3-Hydroxybutanoate. (R)-3-Hydroxybutanoate + NAD+ <=> Acetoacetate + NADH + H+ (R01361, EC 1.1.1.30). Catalysed by 3-hydroxybutyrate dehydrogenase: AKI40_3794.
- 1-Dephospho-KDO2-lipid A <=> 1-PEtN-KDO2-lipid A. Phosphatidylethanolamine + 1-Dephospho-KDO2-lipid A <=> Diacylglycerol + 1-PEtN-KDO2-lipid A (R12202, EC 2.7.8.43). Catalysed by lipid A ethanolaminephosphotransferase: AKI40_2227.
- L-Serine <=> Pyruvate. L-Serine <=> Pyruvate + Ammonia (R00220, EC 4.3.1.17, 4.3.1.19). Catalysed by L-serine dehydratase: AKI40_3527, sdaB (AKI40_4067); threonine dehydratase: AKI40_4814.
- 3-Aminopropanal <=> beta-Alanine. 3-Aminopropanal + NAD+ + H2O <=> beta-Alanine + NADH + H+ (R00904, EC 1.2.1.3). Catalysed by aldehyde dehydrogenase (NAD+): AKI40_3025.
- 8-Amino-7-(carboxyamino)nonanoate <=> Dethiobiotin. 8-Amino-7-(carboxyamino)nonanoate + ATP <=> Dethiobiotin + ADP + Orthophosphate (R12934, EC 6.3.3.3). Catalysed by dethiobiotin synthetase: bioD, ynfK.
- Decaprenol phosphate + UDP-N-acetyl-D-glucosamine <=> GlcNAc-pyrophosphoryldecaprenol. UDP-N-acetyl-D-glucosamine + Decaprenol phosphate <=> UMP + GlcNAc-pyrophosphoryldecaprenol (R12075, EC 2.7.8.35). Catalysed by UDP-GlcNAc:undecaprenyl-phosphate/decaprenyl-phosphate GlcNAc-1-phosphate transferase: AKI40_4805.
- S-Adenosyl-L-methionine <=> S-Adenosyl-L-homocysteine. S-Adenosyl-L-methionine + DNA cytosine <=> S-Adenosyl-L-homocysteine + 5-Methylcytosine in DNA (R04858, EC 2.1.1.37). Catalysed by DNA (cytosine-5)-methyltransferase 1: AKI40_1113, AKI40_2468.
- 1D-myo-Inositol 3-phosphate <=> myo-Inositol. 1D-myo-Inositol 3-phosphate + H2O <=> myo-Inositol + Orthophosphate (R01187, EC 3.1.3.25). Catalysed by myo-inositol-1(or 4)-monophosphatase: suhB (AKI40_1324), AKI40_4628.
- L-Arginine <=> Agmatine. L-Arginine <=> Agmatine + CO2 (R00566, EC 4.1.1.19). Catalysed by arginine decarboxylase: AKI40_0823.
- N4-Acetylaminobutanal <=> 4-Acetamidobutanoate. N4-Acetylaminobutanal + NAD+ + H2O <=> 4-Acetamidobutanoate + NADH + H+ (R05050, EC 1.2.1.3). Catalysed by aldehyde dehydrogenase (NAD+): AKI40_3025.
- Putrescine <=> gamma-L-Glutamylputrescine. ATP + L-Glutamate + Putrescine <=> ADP + Orthophosphate + gamma-L-Glutamylputrescine (R07414, EC 6.3.1.11). Catalysed by gamma-glutamylputrescine synthase: AKI40_4007.
- Serotonin <=> N-Acetylserotonin. Acetyl-CoA + Serotonin <=> CoA + N-Acetylserotonin (R02911, EC 2.3.1.87). Catalysed by aralkylamine N-acetyltransferase: AKI40_1403.
- 6-Phospho-D-gluconate <=> 2-Dehydro-3-deoxy-6-phospho-D-gluconate. 6-Phospho-D-gluconate <=> 2-Dehydro-3-deoxy-6-phospho-D-gluconate + H2O (R02036, EC 4.2.1.12). Catalysed by phosphogluconate dehydratase: edd (AKI40_3568).
- (S)-Malate <=> Pyruvate + CO2. (S)-Malate + NADP+ <=> Pyruvate + CO2 + NADPH + H+ (R00216, EC 1.1.1.40). Catalysed by malate dehydrogenase (oxaloacetate-decarboxylating)(NADP+): AKI40_1413.
- sn-Glycerol 3-phosphate <=> 1-Acyl-sn-glycerol 3-phosphate. sn-Glycerol 3-phosphate + Acyl-CoA <=> 1-Acyl-sn-glycerol 3-phosphate + CoA (R00851, EC 2.3.1.15). Catalysed by glycerol-3-phosphate O-acyltransferase: AKI40_4666.
- 1-Acyl-sn-glycerol 3-phosphate <=> Phosphatidate. Phosphatidate + CoA <=> 1-Acyl-sn-glycerol 3-phosphate + Acyl-CoA (R02241, EC 2.3.1.51). Catalysed by 1-acyl-sn-glycerol-3-phosphate acyltransferase: plsC (AKI40_0735).
- 2,5-Dioxopentanoate <=> 2-Oxoglutarate. 2,5-Dioxopentanoate + NADP+ + H2O <=> 2-Oxoglutarate + NADPH + H+ (R00264, EC 1.2.1.3). Catalysed by aldehyde dehydrogenase (NAD+): AKI40_3025.
- (S)-1-Pyrroline-5-carboxylate <=> L-Proline. L-Proline + NAD+ <=> (S)-1-Pyrroline-5-carboxylate + NADH + H+ (R01248, EC 1.5.1.2). Catalysed by pyrroline-5-carboxylate reductase: proC.
- 1,6-Anhydro-N-acetyl-beta-muramate <=> N-Acetylmuramic acid 6-phosphate. ATP + 1,6-Anhydro-N-acetyl-beta-muramate + H2O <=> ADP + N-Acetylmuramic acid 6-phosphate (R12755, EC 2.7.1.170). Catalysed by anhydro-N-acetylmuramic acid kinase: anmK (AKI40_2878).
- Prephenate <=> L-Arogenate. Oxaloacetate + L-Arogenate <=> L-Aspartate + Prephenate (R01731, EC 2.6.1.57). Catalysed by aromatic-amino-acid transaminase: AKI40_4651.
- L-Ornithine <=> D-Ornithine (R00672, EC 5.1.1.10). Catalysed by amino-acid racemase: AKI40_0917.
- L-Arogenate <=> L-Phenylalanine. L-Arogenate <=> L-Phenylalanine + H2O + CO2 (R00691, EC 4.2.1.51). Catalysed by chorismate mutase / prephenate dehydratase: pheA.
- N-Acetyl-D-glucosamine <=> N-Acetyl-D-glucosamine 6-phosphate. ATP + N-Acetyl-D-glucosamine <=> ADP + N-Acetyl-D-glucosamine 6-phosphate (R01201, EC 2.7.1.59). Catalysed by N-acetylglucosamine kinase: AKI40_2641.
- L-Ornithine <=> Putrescine. L-Ornithine <=> Putrescine + CO2 (R00670, EC 4.1.1.17). Catalysed by ornithine decarboxylase: AKI40_0231, AKI40_0786.
- N-Acylsphingosine <=> Glucosylceramide. UDP-glucose + N-Acylsphingosine <=> UDP + Glucosylceramide (R01497, EC 2.4.1.80). Catalysed by ceramide glucosyltransferase: AKI40_3361.
- Nitrite <=> Ammonia. Ammonia + 3 NADP+ + 2 H2O <=> Nitrite + 3 NADPH + 3 H+ (R00789, EC 1.7.1.4). Catalysed by nitrite reductase [NAD(P)H]: nasB.
- GDP-4-dehydro-6-deoxy-D-mannose <=> GDP-L-fucose. GDP-L-fucose + NADP+ <=> GDP-4-dehydro-6-deoxy-D-mannose + NADPH + H+ (R05692, EC 1.1.1.271). Catalysed by GDP-L-fucose synthase: fcl (AKI40_1737).
- UDP-glucuronate <=> UDP-D-galacturonate (R01385, EC 5.1.3.6). Catalysed by UDP-glucuronate 4-epimerase: AKI40_1768.
- Hexadecanoic acid <=> Palmitoyl-CoA. ATP + Hexadecanoic acid + CoA <=> AMP + Palmitoyl-CoA + Diphosphate (R01280, EC 6.2.1.3). Catalysed by long-chain-fatty-acid---CoA ligase: fadD (AKI40_1972), AKI40_3406, AKI40_3519.
- Ubiquinone + NADH + H+ => Ubiquinol + NAD+. Ubiquinone + NADH + H+ + 4 H+ <=> Ubiquinol + NAD+ + 4 H+ (R11945, EC 7.1.1.2). Catalysed by NADH-quinone oxidoreductase subunit A: AKI40_1573; NADH-quinone oxidoreductase subunit B: AKI40_1574; NADH-quinone oxidoreductase subunit E: AKI40_1576; NADH-quinone oxidoreductase subunit F: AKI40_1577; NADH-quinone oxidoreductase subunit G: AKI40_1578; NADH-quinone oxidoreductase subunit H: AKI40_1579; NADH-quinone oxidoreductase subunit I: AKI40_1580; NADH-quinone oxidoreductase subunit J: AKI40_1581; NADH-quinone oxidoreductase subunit K: AKI40_1582; NADH-quinone oxidoreductase subunit L: AKI40_1583; NADH-quinone oxidoreductase subunit M: nuoM (AKI40_1584); NADH-quinone oxidoreductase subunit N: AKI40_1585; NADH-quinone oxidoreductase subunit C/D: AKI40_1575.
